Pathway: Nonribosomal peptide structures - Halorubrum sp. BOL3-1
KEGG pathway halb01054
Organism: Halorubrum sp. BOL3-1 (Prokaryotes > Archaea > Methanobacteriota > Halorubrum)
Derived from the reference map by orthology, which does not show that the pathway is active here.
Class: Metabolism > Metabolism of terpenoids and polyketides

[Genes]
* EKH57_10915: amino acid racemase [K01779; EC 5.1.1.13]
